One subsystem of AGORA2 Salmonella enterica subsp enterica serovar Enteritidis str 648902 6 8, a genome-scale metabolic model of Salmonella enterica subsp enterica serovar Enteritidis str 648902 6 8, version 2.01: 9 reactions and 11 genes.

reaction | equation | compartment | EC | gene rule | PMID
Ferrochelatase, Cytosol | Fe2+ + Protoporphyrin -> 2 proton + Protoheme | cytosol | - | SEEE0268_RS32425 | -
Heme O synthase | Farnesyl diphosphate + Water + Protoheme -> Heme O + Diphosphate | cytosol | 2.5.1.- | SEEE0268_RS32665 | -
glutamate-1-semialdehyde aminotransferase | L-Glutamate 1-semialdehyde <-> 5-Amino-4-oxopentanoate | cytosol | 5.4.3.8 | SEEE0268_RS35175 | -
Porphobilinogen Synthase | 2 5-Amino-4-oxopentanoate -> 2 Water + proton + Porphobilinogen | cytosol | 4.2.1.24 | SEEE0268_RS33000 | -
Hydroxymethylbilane Synthase | Water + 4 Porphobilinogen -> Hydroxymethylbilane + 4 Ammonium | cytosol | 2.5.1.61, 4.3.1.8 | SEEE0268_RS25905 | -
Uroporphyrinogen-Iii Synthase | Hydroxymethylbilane -> Water + Uroporphyrinogen III | cytosol | 4.2.1.75 | (WP_000025494.1 or SEEE0268_RS25900) or (SEEE0268_RS33010 or WP_001272703.1) | -
Uroporphyrinogen Decarboxylase (Uroporphyrinogen Iii) | 4 proton + Uroporphyrinogen III -> 4 Carbon dioxide + Coproporphyrinogen III | cytosol | 4.1.1.37 | SEEE0268_RS34375 | -
Coproporphyrinogen Oxidase (O2 Required) | Coproporphyrinogen III + 2 proton + O2 -> 2 Carbon dioxide + 2 Water + Protoporphyrinogen IX | cytosol | 1.3.3.3 | SEEE0268_RS25530 | -
uroporphyrinogen decarboxylase (uroporphyrinogen I) | UroporphyrinogenI + 4 proton -> 4 Carbon dioxide + Coproporphyrinogen I | cytosol | 4.1.1.37 | SEEE0268_RS34375 | -

Subsystem: Heme synthesis